One subsystem of Path2Models BMID000000140773, a genome-scale metabolic model of Rickettsia rhipicephali (strain 3-7-female6-CWPP): 1 reaction and 1 gene.
The model assigns no subsystems; reactions are grouped by the KEGG pathway of their KEGG reaction, so a group may be only a fragment of its pathway. Arrows are two-way because the pipeline did not curate directions.

1. Protocatechuate:oxygen 3,4-oxidoreductase (decyclizing), EC 1.13.11.3
   2 H(+) + 3-carboxy-cis,cis-muconate(3-) <-> 3,4-dihydroxybenzoate + dioxygen  (intracellular)
   Genes: MCC_03610

Subsystem: Polycyclic aromatic hydrocarbon degradation